pyruvate fermentation to butanol II (engineered) in an organism or community that the file does not name
Subsystem of CG (cumbof/muODE), a genome-scale metabolic model of an organism or community that the file does not name. It holds 3 reactions and 8 genes.

1. butanal:NAD+ oxidoreductase (CoA-acylating) (rxn00869_c0), EC 1.2.1.57
   NAD + CoA + Butanal ⇌ H+ + NADH + Butyryl-CoA  (cytosol)
   Genes: CP102272_1_22 or CP102272_1_3953
   KEGG R01172; MetaNetX MNXR96320

2. butanal:NADP+ oxidoreductase (CoA-acylating) (rxn00870_c0), EC 1.2.1.57
   NADP + CoA + Butanal ⇌ H+ + NADPH + Butyryl-CoA  (cytosol)
   Genes: CP102272_1_22
   KEGG R01173; MetaNetX MNXR106851

3. rxn02527 (rxn02527_c0), EC 1.1.1.-
   H+ + NADH + Butanal ⇌ NAD + n-Butanol  (cytosol)
   Genes: CP102272_1_1549 or CP102272_1_1612 or CP102272_1_1655 or CP102272_1_22 or CP102272_1_3946 or CP102272_1_4539 or CP102272_1_4655
   KEGG R03544; MetaNetX MNXR95728